One subsystem of Path2Models BMID000000141326, a genome-scale metabolic model of Streptococcus pneumoniae (strain ATCC 700669 / Spain 23F-1): 4 reactions and 6 genes.
The model assigns no subsystems; reactions are grouped by the KEGG pathway of their KEGG reaction, so a group may be only a fragment of its pathway. Arrows are two-way because the pipeline did not curate directions.

- CoA + acetyl phosphate(2-) <=> acetyl-CoA(4-) + phosphate in the intracellular. acetyl-CoA:phosphate acetyltransferase (EC 2.3.1.8), encoded by SPN23F_10200 or MetaCyc_GJFJ_998_MONOMER.
- acetyl phosphate(2-) + ADP <=> acetate + ATP in the intracellular. ATP:acetate phosphotransferase (EC 2.7.2.1, 2.7.2.15), encoded by SPN23F_20660 or MetaCyc_GJFJ_2010_MONOMER.
- H2O + NAD(+) + L-glutamate <=> H(+) + NADH(2-) + NH4(+) + 2-oxoglutarate in the intracellular. L-glutamate:NAD+ oxidoreductase (deaminating) (EC 1.4.1.2, 1.4.1.3, 1.4.1.4), encoded by SPN23F_11970.
- H2O + L-alanine zwitterion + NAD(+) <=> H(+) + NADH(2-) + NH4(+) + pyruvate in the intracellular. L-Alanine:NAD+ oxidoreductase (deaminating) (EC 1.4.1.1), encoded by SPN23F_20150.

Genes: SPN23F_10200, MetaCyc_GJFJ_998_MONOMER, SPN23F_20660, MetaCyc_GJFJ_2010_MONOMER, SPN23F_11970, SPN23F_20150

Subsystem: Taurine and hypotaurine metabolism